431947.7 (emmamglass/ProbioticsAndWomensHealth): Chlorocyclohexane and chlorobenzene degradation
Organism: Porphyromonas gingivalis ATCC 33277
5 reactions and 1 gene.
The model file names no subsystems; reactions are grouped by the subsystem or pathway that their identifiers have in BiGG, VMH, KEGG or MetaCyc, so a group may be only a fragment of its pathway.
The model names genes by KEGG entries, such as thc:TCCBUS3UF1_17280. These are probably homologs, not this organism's own genes.

- trans-4-Carboxymethylenebut-2-en-4-olide + H2O <=> Maleylacetate + H+ in the cytosol. 4-carboxymethylenebut-2-en-4-olide lactonohydrolase (EC 3.1.1.45), encoded by thc:TCCBUS3UF1_17280.
- 4-Carboxymethylenebut-2-en-4-olide + H2O <=> H+ + Maleylacetate in the cytosol. 4-Carboxymethylenebut-2-en-4-olide lactonohydrolase (EC 3.1.1.45), encoded by thc:TCCBUS3UF1_17280.
- 2,5-Dichloro-carboxymethylenebut-2-en-4-olide + H2O => 2,5-Dichloro-4-oxohex-2-enedioate + H+ in the cytosol. 4-carboxymethylenebut-2-en-4-olide lactonohydrolase (EC 3.1.1.45), encoded by thc:TCCBUS3UF1_17280.
- 2,3,5-Trichlorodienelactone + H2O => 2,3,5-Trichloromaleylacetate + H+ in the cytosol. 2,3,5-trichlorodienelactone lactonohydrolase (EC 3.1.1.45), encoded by thc:TCCBUS3UF1_17280.
- Protoanemonin + H2O <=> cis-Acetylacrylate + H+ in the cytosol. Protoanemonin lactonohydrolase (EC 3.1.1.45), encoded by thc:TCCBUS3UF1_17280.